# Lipoic acid metabolism - Salmonella enterica subsp. enterica serovar Agona 24249
KEGG pathway sens00785
Organism: Salmonella enterica subsp. enterica serovar Agona 24249 (Prokaryotes > Bacteria > Enterobacteria > Salmonella)
Projected from a reference pathway through KEGG orthologs, so not all of it need apply to this organism.
Class: Metabolism > Metabolism of cofactors and vitamins

Pyruvate oxidation, pyruvate => acetyl-CoA (module M00307, complete in this genome)
Step 1: Pyruvate + Thiamin diphosphate => 2-(alpha-Hydroxyethyl)thiamine diphosphate. Pyruvate + Thiamin diphosphate <=> 2-(alpha-Hydroxyethyl)thiamine diphosphate + CO2 (R00014, EC 1.2.4.1). Catalysed by pyruvate dehydrogenase E1 component: aceE (Q786_00770).
Step 2: 2-(alpha-Hydroxyethyl)thiamine diphosphate + Enzyme N6-(lipoyl)lysine <=> [Dihydrolipoyllysine-residue acetyltransferase] S-acetyldihydrolipoyllysine + Thiamin diphosphate (R03270, EC 1.2.4.1). Catalysed by pyruvate dehydrogenase E1 component: aceE.
Step 3: [Dihydrolipoyllysine-residue acetyltransferase] S-acetyldihydrolipoyllysine => Acetyl-CoA + Enzyme N6-(dihydrolipoyl)lysine. Acetyl-CoA + Enzyme N6-(dihydrolipoyl)lysine <=> CoA + [Dihydrolipoyllysine-residue acetyltransferase] S-acetyldihydrolipoyllysine (R02569, EC 2.3.1.12). Catalysed by pyruvate dehydrogenase E2 component (dihydrolipoyllysine-residue acetyltransferase): aceF (Q786_00775).
* Alternative to steps 1-3: Pyruvate => Acetyl-CoA. Pyruvate + CoA + NAD+ <=> Acetyl-CoA + CO2 + NADH + H+ (R00209, EC 1.2.1.104). Catalysed by pyruvate dehydrogenase E1 component: aceE; dihydrolipoyl dehydrogenase: Q786_00780; pyruvate dehydrogenase E2 component (dihydrolipoyllysine-residue acetyltransferase): aceF. Alternatively: 2 Reduced ferredoxin + Acetyl-CoA + CO2 + 2 H+ <=> 2 Oxidized ferredoxin + Pyruvate + CoA (R01196, EC 1.2.7.1). Catalysed by pyruvate-ferredoxin/flavodoxin oxidoreductase: Q786_06950. Alternatively: Pyruvate + CoA + Oxidized flavodoxin <=> Acetyl-CoA + CO2 + Reduced flavodoxin (R10866, EC 1.2.8.1). Catalysed by pyruvate-ferredoxin/flavodoxin oxidoreductase: Q786_06950.
Step 4: Enzyme N6-(dihydrolipoyl)lysine <=> Enzyme N6-(lipoyl)lysine. Enzyme N6-(dihydrolipoyl)lysine + NAD+ <=> Enzyme N6-(lipoyl)lysine + NADH + H+ (R07618, EC 1.8.1.4). Catalysed by dihydrolipoyl dehydrogenase: Q786_00780.

Lipoic acid biosynthesis, plants and bacteria, octanoyl-ACP => dihydrolipoyl-E2/H (module M00881, complete in this genome)
Step 1: Octanoyl-[acp] => [Lipoyl-carrier protein E2]-N6-octanoyl-L-lysine. Octanoyl-[acp] + Lipoyl-carrier protein E2 <=> [Lipoyl-carrier protein E2]-N6-octanoyl-L-lysine + Acyl-carrier protein (R12427, EC 2.3.1.181). Catalysed by lipoyl(octanoyl) transferase: Q786_03105.
Step 2: [Lipoyl-carrier protein E2]-N6-octanoyl-L-lysine => Enzyme N6-(dihydrolipoyl)lysine. [Lipoyl-carrier protein E2]-N6-octanoyl-L-lysine + [Fe-S] cluster scaffold protein carrying a [4Fe-4S]2+ cluster + 2 S-Adenosyl-L-methionine + 2 Reduced [2Fe-2S] ferredoxin + 8 H+ <=> Enzyme N6-(dihydrolipoyl)lysine + [Fe-S] cluster scaffold protein + 2 Hydrogen sulfide + 4 Fe2+ + 2 L-Methionine + 2 5'-Deoxyadenosine + 2 Oxidized [2Fe-2S] ferredoxin (R12423, EC 2.8.1.8). Catalysed by lipoyl synthase: Q786_03095.
Step 3: From the substrate of step 1: Octanoyl-[acp] => [Glycine cleavage system H]-N6-octanoyl-L-lysine. Octanoyl-[acp] + Glycine cleavage system H <=> [Glycine cleavage system H]-N6-octanoyl-L-lysine + Acyl-carrier protein (R12428, EC 2.3.1.181). Catalysed by lipoyl(octanoyl) transferase: Q786_03105.
Step 4: [Glycine cleavage system H]-N6-octanoyl-L-lysine => Dihydrolipoylprotein. [Glycine cleavage system H]-N6-octanoyl-L-lysine + [Fe-S] cluster scaffold protein carrying a [4Fe-4S]2+ cluster + 2 S-Adenosyl-L-methionine + 2 Reduced [2Fe-2S] ferredoxin + 8 H+ <=> Dihydrolipoylprotein + [Fe-S] cluster scaffold protein + 2 Hydrogen sulfide + 4 Fe2+ + 2 L-Methionine + 2 5'-Deoxyadenosine + 2 Oxidized [2Fe-2S] ferredoxin (R12424, EC 2.8.1.8). Catalysed by lipoyl synthase: Q786_03095.

Glycine cleavage system (module M00621, complete in this genome)
Step 1: Glycine + Lipoylprotein <=> [Protein]-S8-aminomethyldihydrolipoyllysine + CO2 (R03425, EC 1.4.4.2). Catalysed by glycine cleavage system P protein (glycine dehydrogenase): Q786_14780.
Step 2: [Protein]-S8-aminomethyldihydrolipoyllysine + Tetrahydrofolate <=> Dihydrolipoylprotein + 5,10-Methylenetetrahydrofolate + Ammonia (R04125, EC 2.1.2.10). Catalysed by glycine cleavage system T protein (aminomethyltransferase): gcvT (Q786_14790).
Step 3: Dihydrolipoylprotein <=> Lipoylprotein. Dihydrolipoylprotein + NAD+ <=> Lipoylprotein + NADH + H+ (R03815, EC 1.8.1.4). Catalysed by dihydrolipoyl dehydrogenase: Q786_00780.
Step 4: From the substrate of step 2: Glycine + Tetrahydrofolate => Ammonia + 5,10-Methylenetetrahydrofolate. Glycine + Tetrahydrofolate + NAD+ <=> 5,10-Methylenetetrahydrofolate + Ammonia + CO2 + NADH + H+ (R01221, EC 1.4.1.27). Catalysed by glycine cleavage system P protein (glycine dehydrogenase): Q786_14780; dihydrolipoyl dehydrogenase: Q786_00780; glycine cleavage system T protein (aminomethyltransferase): gcvT; glycine cleavage system H protein: Q786_14785.

Further reactions
* 2-Oxoglutarate + Thiamin diphosphate => 3-Carboxy-1-hydroxypropyl-ThPP. 2-Oxoglutarate + Thiamin diphosphate <=> 3-Carboxy-1-hydroxypropyl-ThPP + CO2 (R00621, EC 1.2.4.2). Catalysed by 2-oxoglutarate dehydrogenase E1 component: Q786_03560.
* 3-Carboxy-1-hydroxypropyl-ThPP + Enzyme N6-(lipoyl)lysine <=> [Dihydrolipoyllysine-residue succinyltransferase] S-succinyldihydrolipoyllysine + Thiamin diphosphate (R03316, EC 1.2.4.2). Catalysed by 2-oxoglutarate dehydrogenase E1 component: Q786_03560.
* [Dihydrolipoyllysine-residue succinyltransferase] S-glutaryldihydrolipoyllysine => Enzyme N6-(dihydrolipoyl)lysine + Glutaryl-CoA. Glutaryl-CoA + Enzyme N6-(dihydrolipoyl)lysine <=> CoA + [Dihydrolipoyllysine-residue succinyltransferase] S-glutaryldihydrolipoyllysine (R02571, EC 2.3.1.61). Catalysed by 2-oxoglutarate dehydrogenase E2 component (dihydrolipoamide succinyltransferase): Q786_03565.
* [Dihydrolipoyllysine-residue succinyltransferase] S-succinyldihydrolipoyllysine => Succinyl-CoA + Enzyme N6-(dihydrolipoyl)lysine. Succinyl-CoA + Enzyme N6-(dihydrolipoyl)lysine <=> CoA + [Dihydrolipoyllysine-residue succinyltransferase] S-succinyldihydrolipoyllysine (R02570, EC 2.3.1.61). Catalysed by 2-oxoglutarate dehydrogenase E2 component (dihydrolipoamide succinyltransferase): Q786_03565.
* (R)-Lipoate => Lipoyl-AMP. ATP + (R)-Lipoate <=> Diphosphate + Lipoyl-AMP (R07770, EC 6.3.1.20). Catalysed by lipoate---protein ligase: lplA (Q786_22660).
* Octanoic acid => [Lipoyl-carrier protein E2]-N6-octanoyl-L-lysine. ATP + Octanoic acid + Lipoyl-carrier protein E2 <=> [Lipoyl-carrier protein E2]-N6-octanoyl-L-lysine + AMP + Diphosphate (R12429, EC 6.3.1.20). Catalysed by lipoate---protein ligase: lplA.
* (R)-Lipoate => Lipoylprotein. ATP + (R)-Lipoate + Glycine cleavage system H <=> Lipoylprotein + AMP + Diphosphate (R12433, EC 6.3.1.20). Catalysed by lipoate---protein ligase: lplA.
* Dihydrolipoate => Dihydrolipoyl-AMP. ATP + Dihydrolipoate <=> Dihydrolipoyl-AMP + Diphosphate (R12434). Catalysed by lipoate---protein ligase: lplA.
* (R)-Lipoate => Enzyme N6-(lipoyl)lysine. ATP + (R)-Lipoate + Lipoyl-carrier protein E2 <=> Enzyme N6-(lipoyl)lysine + AMP + Diphosphate (R12449, EC 6.3.1.20). Catalysed by lipoate---protein ligase: lplA.

Modules complete in this genome
* Glycine cleavage system (M00621)
* Pyruvate oxidation, pyruvate => acetyl-CoA (M00307)
* Lipoic acid biosynthesis, plants and bacteria, octanoyl-ACP => dihydrolipoyl-E2/H (M00881)
